# Cardiolipin Biosynthesis CL(14:1(9Z)/16:0/18:1(11Z)/18:1(11Z)) (SMP0010195, PW011053)

Organism: Saccharomyces cerevisiae
Category: Metabolite Pathway / Metabolic

## Summary
The biosynthesis of cardiolipin (CL) begins in the endoplasmic reticulum. Glycerone phosphate interacts with an NADPH resulting in the release of NADP and glycerol 3-phosphate. Glycerol 3-phosphate reacts with glycerol-3-phosphate O-acyltransferase resulting in the release of 1-acyl-sn-glycerol 3-phosphate (lysophosphatidic acid or LysoPA). The resulting compound reacts with an acyl-CoA via lysophosphatidate acyltransferase, resulting in the release of a phosphatidic acid (PA or 1,2-diacyl-sn-glycerol 3-phosphate). Phosphatidic acid is transported to the mitochondrial outer membrane. Once in, it gets transported into the mitochondrial inner membrane. The phosphatidic acid reacts with cytidine triphosphate through a phosphatidate cytidyltransferase resulting in the release of a CDP-diacylglycerol (CDP-DG). The resulting compound reacts with a glycerol 3-phosphate through a CDP-diacylglycerol-glycerol-3-phosphate 3-phosphatidyltransferase resulting in the release of cytidine monophosphate and phosphatidylglycerophosphate (PGP). PGP reacts with phosphatidylglycerophosphatase GEP4 resulting in the release of phosphatidylglycerol (PG). PG reacts with a CDP-DG through a cardiolipin synthase resulting in the release of CL and cytidine monophosphate. Cardiolipin remodelling begins with the removal of an acyl chain to form 1-monolysocardiolipin (1-MLCL) via the lipase Cld1p. This is followed by the enzyme Taz1p transferring an acyl chain from a phospholipid (e.g. phosphatidylcholine) to reform cardiolipin.

## Proteins
Glycerol-3-phosphate O-acyltransferase 2 (GPT2, P36148); Glycerol-3-phosphate O-acyltransferase 1 (SCT1, P32784); acyl-CoA:lyso-phospholipid acyltransferase (ALE1, Q08548); Probable 1-acyl-sn-glycerol-3-phosphate acyltransferase (SLC1, P33333); Lipase 4 (TGL4, P36165); Lysophosphatidic acid:oleoyl-CoA acyltransferase 1 (LOA1, Q06508); Lipase 5 (TGL5, Q12043); CDP-diacylglycerol--glycerol-3-phosphate 3-phosphatidyltransferase (PGS1, P25578); Phosphatidate cytidylyltransferase, mitochondrial (TAM41, P53230); Phosphatidylglycerophosphatase GEP4, mitochondrial (GEP4, P38812); Protein UPS1, mitochondrial (UPS1, Q05776); Mitochondrial distribution and morphology protein 34 (MDM34, P53083); Phosphatidate cytidylyltransferase (CDS1, P38221); Mitochondrial distribution and morphology protein 35 (MDM35, O60200); Maintenance of mitochondrial morphology protein 1 (MMM1, P41800); Mitochondrial distribution and morphology protein 10 (MDM10, P18409); Mitochondrial distribution and morphology protein 12 (MDM12, Q92328); Cardiolipin synthase (CMP-forming) (CRD1, Q07560); lipase Cldp1 (CENPK1137D_3078, N1P9W4); transacylase Taz1p (CENPK1137D_1833, N1NWI7)

## Metabolites
(2E)-Hexadecenoyl-CoA; 1-MLCL(0:0/16:0/16:0/16:0); 1-palmitoylglycerol 3-phosphate; 2-MLCL(16:0/16:0/16:0/0:0); CDP-DG(14:1(9Z)/16:0); CDP-DG(18:1(11Z)/18:1(11Z)); CL(14:1(9Z)/16:0/18:1(11Z)/18:1(11Z)); Coenzyme A; Cytidine monophosphate; Cytidine triphosphate; Glycerol 3-phosphate; Glycerone phosphate; Hydrogen Ion; NADP; NADPH; PA(14:1(9Z)/16:0); PG(14:1(9Z)/16:0); PGP(14:1(9Z)/16:0); Palmityl-CoA; Phosphate; Pyrophosphate; Water

## Reactions and transport
1. Hydrogen Ion + Glycerone phosphate + NADPH => NADP + Glycerol 3-phosphate
2. (2E)-Hexadecenoyl-CoA + Glycerol 3-phosphate => Coenzyme A + 1-palmitoylglycerol 3-phosphate; enzyme: Glycerol-3-phosphate O-acyltransferase (GPT2, SCT1)
3. Palmityl-CoA + 1-palmitoylglycerol 3-phosphate => Coenzyme A + PA(14:1(9Z)/16:0); enzyme: oleoyl-CoA: lysophosphatidate acyltransferase (LOA1, ALE1, TGL4, SLC1, TGL5)
4. Transport: PA(14:1(9Z)/16:0) [Mitochondrial Outer Membrane] => PA(14:1(9Z)/16:0) [Inner Membrane]; transporter: Ups1/Mdm35p heterodimer (UPS1, MDM35)
5. Transport: PA(14:1(9Z)/16:0) [Endoplasmic Reticulum] => PA(14:1(9Z)/16:0) [Mitochondrial Outer Membrane]; transporter: ERMES COMPLEX (MMM1, MDM12, MDM10, MDM34)
6. Cytidine triphosphate + Hydrogen Ion + PA(14:1(9Z)/16:0) => Pyrophosphate + CDP-DG(14:1(9Z)/16:0); enzyme: Phosphatidate cytidylyltransferase (CDS1, TAM41); EC 2.7.7.41
7. CDP-DG(14:1(9Z)/16:0) + Glycerol 3-phosphate => Cytidine monophosphate + PGP(14:1(9Z)/16:0) + Hydrogen Ion; enzyme: CDP-diacylglycerol--glycerol-3-phosphate 3-phosphatidyltransferase (PGS1); EC 2.7.8.5
8. Water + PGP(14:1(9Z)/16:0) => PG(14:1(9Z)/16:0) + Phosphate; enzyme: Phosphatidylglycerophosphatase GEP4, mitochondrial (GEP4); EC 3.1.3.27
9. PG(14:1(9Z)/16:0) + CDP-DG(18:1(11Z)/18:1(11Z)) => Cytidine monophosphate + Hydrogen Ion + CL(14:1(9Z)/16:0/18:1(11Z)/18:1(11Z)); enzyme: Cardiolipin synthase (CMP-forming) (CRD1); EC 2.7.8.41
10. CL(14:1(9Z)/16:0/18:1(11Z)/18:1(11Z)) => CL(14:1(9Z)/16:0/18:1(11Z)/18:1(11Z)) (the change is not specified)
11. CL(14:1(9Z)/16:0/18:1(11Z)/18:1(11Z)) => 1-MLCL(0:0/16:0/16:0/16:0); enzyme: lipase Cldp1 (CENPK1137D_3078)
12. 1-MLCL(0:0/16:0/16:0/16:0) => 2-MLCL(16:0/16:0/16:0/0:0)
13. 2-MLCL(16:0/16:0/16:0/0:0) => 2-MLCL(16:0/16:0/16:0/0:0) (the change is not specified)
14. 2-MLCL(16:0/16:0/16:0/0:0) => CL(14:1(9Z)/16:0/18:1(11Z)/18:1(11Z)); enzyme: transacylase Taz1p (CENPK1137D_1833)

## References
PMID 8196651, PMID 7961476, PMID 15210723, PMID 7476212, PMID 8789261, PMID 9169874, PMID 11544256, PMID 8196765, PMID 24374639, PMID 7608137, PMID 1332308, PMID 8972579, PMID 8203164